Valine, leucine and isoleucine biosynthesis in Thermotoga maritima (strain ATCC 43589 / MSB8 / DSM 3109 / JCM 10099)
Subsystem of Path2Models BMID000000142591, a genome-scale metabolic model of Thermotoga maritima (strain ATCC 43589 / MSB8 / DSM 3109 / JCM 10099). It holds 13 reactions and 11 genes.
The model assigns no subsystems; reactions are grouped by the KEGG pathway of their KEGG reaction, so a group may be only a fragment of its pathway. Arrows are two-way because the pipeline did not curate directions.

1. L-threonine ammonia-lyase (2-oxobutanoate-forming), EC 4.3.1.19
   NH4(+) + 2-oxobutanoate <-> L-threonine zwitterion  (intracellular)
   Genes: MetaCyc_GC6P_370_MONOMER

2. R01652, EC 1.1.1.85
   H(+) + (2S)-2-isopropyl-3-oxosuccinate(2-) <-> CO(2) + 4-methyl-2-oxopentanoate  (intracellular)

3. L-Leucine:2-oxoglutarate aminotransferase, EC 2.6.1.42, 2.6.1.6, 2.6.1.67
   4-methyl-2-oxopentanoate + L-glutamate <-> L-leucine zwitterion + 2-oxoglutarate  (intracellular)
   Genes: MetaCyc_GC6P_860_MONOMER

4. L-Valine:2-oxoglutarate aminotransferase, EC 2.6.1.42, 2.6.1.6
   3-methyl-2-oxobutanoate + L-glutamate <-> L-valine zwitterion + 2-oxoglutarate  (intracellular)
   Genes: MetaCyc_GC6P_860_MONOMER

5. L-Isoleucine:2-oxoglutarate aminotransferase, EC 2.6.1.42, 2.6.1.67
   2-oxoglutarate + L-isoleucine zwitterion <-> (S)-3-methyl-2-oxovalerate + L-glutamate  (intracellular)
   Genes: MetaCyc_GC6P_860_MONOMER

6. (R)-2,3-Dihydroxy-3-methylpentanoate hydro-lyase, EC 4.2.1.9
   H2O + (S)-3-methyl-2-oxovalerate <-> (2R,3R)-2,3-dihydroxy-3-methylpentanoate  (intracellular)
   Genes: MetaCyc_GC6P_575_MONOMER

7. pyruvate:2-oxobutanoate acetaldehydetransferase (decarboxylating), EC 2.2.1.6, 4.1.3.18
   H(+) + 2-oxobutanoate + pyruvate <-> (S)-2-hydroxy-2-ethyl-3-oxobutanoate + CO(2)  (intracellular)
   Genes: MetaCyc_GC6P_572_MONOMER or MetaCyc_GC6P_573_MONOMER

8. pyruvate:pyruvate acetaldehydetransferase (decarboxylating), EC 2.2.1.6, 4.1.3.18
   H(+) + 2 pyruvate <-> CO(2) + 2-acetyllactate  (intracellular)
   Genes: MetaCyc_GC6P_572_MONOMER or MetaCyc_GC6P_573_MONOMER

9. 3-Isopropylmalate:NAD+ oxidoreductase, EC 1.1.1.85
   H(+) + NADH(2-) + (2S)-2-isopropyl-3-oxosuccinate(2-) <-> NAD(+) + (2R,3S)-3-isopropylmalate(2-)  (intracellular)

10. 3-Isopropylmalate hydro-lyase, EC 4.2.1.33
   (2R,3S)-3-isopropylmalate(2-) <-> 2-isopropylmaleate(2-) + H2O  (intracellular)
   Genes: MetaCyc_GC6P_578_MONOMER or MetaCyc_GC6P_579_MONOMER or MetaCyc_GC6P_304_MONOMER or MetaCyc_GC6P_305_MONOMER

11. 2-Isopropylmalate hydro-lyase, EC 4.2.1.33
   (2S)-2-isopropylmalate(2-) <-> 2-isopropylmaleate(2-) + H2O  (intracellular)
   Genes: MetaCyc_GC6P_578_MONOMER or MetaCyc_GC6P_579_MONOMER or MetaCyc_GC6P_304_MONOMER or MetaCyc_GC6P_305_MONOMER

12. 2,3-Dihydroxy-3-methylbutanoate hydro-lyase, EC 4.2.1.9
   2,3-dihydroxy-3-methylbutanoate <-> H2O + 3-methyl-2-oxobutanoate  (intracellular)
   Genes: MetaCyc_GC6P_575_MONOMER

13. acetyl-CoA:3-methyl-2-oxobutanoate C-acetyltransferase (thioester-hydrolysing, carboxymethyl-forming), EC 2.3.3.13, 4.1.3.12
   H2O + acetyl-CoA(4-) + 3-methyl-2-oxobutanoate <-> H(+) + CoA + (2S)-2-isopropylmalate(2-)  (intracellular)
   Genes: MetaCyc_GC6P_576_MONOMER or MetaCyc_GC6P_577_MONOMER